Propanoate metabolism in an organism or community that the file does not name
Subsystem of FNED7-bin-1_model_KBase_model (celawson87/reverseEcology), a genome-scale metabolic model of an organism or community that the file does not name. It holds 6 reactions and 4 genes.
The model file names no subsystems; reactions are grouped by the subsystem or pathway that their identifiers have in BiGG, VMH, KEGG or MetaCyc, so a group may be only a fragment of its pathway.

1. (S)-2-Methyl-3-oxopropanoyl-CoA:pyruvate carboxyltransferase (rxn00678_c0), EC 2.1.3.1
   Pyruvate + D-methylmalonyl-CoA <=> Oxaloacetate + Propionyl-CoA  (cytosol_0)
   Genes: FNED7-bin-1.genome.CDS.2838

2. Malonyl CoA pyruvate carboxytransferase (rxn00258_c0), EC 2.1.3.1
   Pyruvate + Malonyl-CoA <=> Acetyl-CoA + Oxaloacetate  (cytosol_0)
   Genes: FNED7-bin-1.genome.CDS.2838

3. Propanoate:CoA ligase (ADP-forming) (rxn00669_c0), EC 6.2.1.13
   ATP + CoA + Propionate <=> ADP + Phosphate + Propionyl-CoA  (cytosol_0)
   Genes: FNED7-bin-1.genome.CDS.2433

4. 3 oxopropanoate NADP oxidoreductase CoA malonylating (rxn00532_c0), EC 1.2.1.-, 1.2.1.18, 1.2.1.75
   NADP + CoA + 3-Oxopropanoate <=> NADPH + H+ + Malonyl-CoA  (cytosol_0)
   Genes: FNED7-bin-1.genome.CDS.2413 or FNED7-bin-1.genome.CDS.2425

5. ATP propanoate adenylyltransferase (rxn00986_c0), EC 6.2.1.1, 6.2.1.17
   PPi + Propionyladenylate => ATP + Propionate  (cytosol_0)
   Genes: FNED7-bin-1.genome.CDS.2433

6. Propionyladenylate CoA propionyltransferase (rxn00675_c0), EC 6.2.1.1, 6.2.1.17
   CoA + Propionyladenylate => AMP + H+ + Propionyl-CoA  (cytosol_0)
   Genes: FNED7-bin-1.genome.CDS.2433